Inositol phosphate metabolism - Bifidobacterium longum subsp. longum GT15
KEGG pathway blz00562
Organism: Bifidobacterium longum subsp. longum GT15 (Prokaryotes > Bacteria > Actinomycetota > Bifidobacterium)
The steps and any description are KEGG's general ones. This genome's genes are matched to them by orthology.
Only part of this genome's gene assignments is listed here.
Class: Metabolism > Carbohydrate metabolism

Reactions:
1D-myo-Inositol 3-phosphate => myo-Inositol. 1D-myo-Inositol 3-phosphate + H2O <=> myo-Inositol + Orthophosphate (R01187, EC 3.1.3.25). Catalysed by myo-inositol-1(or 4)-monophosphatase: BLGT_07830.
Inositol 1-phosphate => myo-Inositol. Inositol 1-phosphate + H2O <=> myo-Inositol + Orthophosphate (R01185, EC 3.1.3.25). Catalysed by myo-inositol-1(or 4)-monophosphatase: BLGT_07830.
Glycerone phosphate => D-Glyceraldehyde 3-phosphate. D-Glyceraldehyde 3-phosphate <=> Glycerone phosphate (R01015, EC 5.3.1.1). Catalysed by triosephosphate isomerase (TIM): BLGT_05610.
myo-Inositol 4-phosphate => myo-Inositol. myo-Inositol 4-phosphate + H2O <=> myo-Inositol + Orthophosphate (R01186, EC 3.1.3.25). Catalysed by myo-inositol-1(or 4)-monophosphatase: BLGT_07830.
